AGORA2 Pseudomonas aeruginosa 2192: Porphyrin and chlorophyll metabolism
Organism: Pseudomonas aeruginosa 2192
3 reactions and 1 gene.
Reactions are grouped by the subsystem they have in other AGORA2 strains.

1. magnesium-protoporphyrin-IX 13-monomethyl ester,NADPH:oxygen oxidoreductase (hydroxylating) (MPPP9MMEOR)
   H+ + Mg-Protoporphyrin IX 13-monomethyl ester + NADPH + O2 → H2O + 13(1)-Hydroxy-Mg-protoporphyrin IX 13-monomethyl ester + NADP+  (cytoplasm)
   Genes: WP_003087250.1

2. magnesium-protoporphyrin-IX 13-monomethyl ester,NADPH:oxygen oxidoreductase (hydroxylating) (MPPP9MMEOR2)
   H+ + 13(1)-Hydroxy-Mg-protoporphyrin IX 13-monomethyl ester + NADPH + O2 → 2 H2O + NADP+ + 13(1)-Oxo-Mg-protoporphyrin IX 13-monomethyl ester  (cytoplasm)
   Genes: WP_003087250.1

3. magnesium-protoporphyrin-IX 13-monomethyl ester,NADPH:oxygen oxidoreductase (hydroxylating) (MPPP9MMEOR3)
   H+ + NADPH + O2 + 13(1)-Oxo-Mg-protoporphyrin IX 13-monomethyl ester → Divinylprotochlorophyllide + 2 H2O + NADP+  (cytoplasm)
   Genes: WP_003087250.1